Path2Models BMID000000141474: alpha-Linolenic acid metabolism
Organism: Roseobacter denitrificans (strain ATCC 33942 / OCh 114)
10 reactions and 12 genes.
The model assigns no subsystems; reactions are grouped by the KEGG pathway of their KEGG reaction, so a group may be only a fragment of its pathway. Arrows are two-way because the pipeline did not curate directions.

1. R07899 (MNXR17658_i), EC 2.3.1.16
   CoA + OPC4-3-ketoacyl-CoA <=> acetyl-CoA(4-) + jasmonoyl-CoA  (intracellular)
   Genes: MetaCyc_GJIZ_189_MONOMER

2. R07902 (MNXR60559_i), EC 3.1.2.20, 3.2.1.-
   H2O + jasmonoyl-CoA <=> H(+) + CoA + (+)-7-iso-jasmonate  (intracellular)
   Genes: MetaCyc_GJIZ_1152_MONOMER

3. R07891 (MNXR17650_i), EC 2.3.1.16
   CoA + OPC8-3-ketoacyl-CoA <=> acetyl-CoA(4-) + OPC6-CoA  (intracellular)
   Genes: MetaCyc_GJIZ_189_MONOMER

4. R07895 (MNXR17654_i), EC 2.3.1.16
   CoA + OPC6-3-ketoacyl-CoA <=> acetyl-CoA(4-) + OPC4-CoA  (intracellular)
   Genes: MetaCyc_GJIZ_189_MONOMER

5. R07898 (MNXR17657_i), EC 1.1.1.211, 1.1.1.35
   H(+) + NADH(2-) + OPC4-3-ketoacyl-CoA <=> OPC4-3-hydroxyacyl-CoA + NAD(+)  (intracellular)
   Genes: MetaCyc_GJIZ_2378_MONOMER or MetaCyc_GJIZ_2962_MONOMER or MetaCyc_GJIZ_3919_MONOMER

6. R07897 (MNXR17656_i), EC 4.2.1.17, 4.2.1.74
   H2O + OPC4-trans-2-enoyl-CoA <=> OPC4-3-hydroxyacyl-CoA  (intracellular)
   Genes: MetaCyc_GJIZ_447_MONOMER or MetaCyc_GJIZ_477_MONOMER or MetaCyc_GJIZ_3032_MONOMER or MetaCyc_GJIZ_193_MONOMER or MetaCyc_GJIZ_272_MONOMER or MetaCyc_GJIZ_1653_MONOMER or MetaCyc_GJIZ_3104_MONOMER

7. R07894 (MNXR17653_i), EC 1.1.1.211, 1.1.1.35
   H(+) + NADH(2-) + OPC6-3-ketoacyl-CoA <=> OPC6-3-hydroxyacyl-CoA + NAD(+)  (intracellular)
   Genes: MetaCyc_GJIZ_2378_MONOMER or MetaCyc_GJIZ_2962_MONOMER or MetaCyc_GJIZ_3919_MONOMER

8. R07893 (MNXR17652_i), EC 4.2.1.17, 4.2.1.74
   H2O + OPC6-trans-2-enoyl-CoA <=> OPC6-3-hydroxyacyl-CoA  (intracellular)
   Genes: MetaCyc_GJIZ_447_MONOMER or MetaCyc_GJIZ_477_MONOMER or MetaCyc_GJIZ_3032_MONOMER or MetaCyc_GJIZ_193_MONOMER or MetaCyc_GJIZ_272_MONOMER or MetaCyc_GJIZ_1653_MONOMER or MetaCyc_GJIZ_3104_MONOMER

9. R07890 (MNXR17649_i), EC 1.1.1.211, 1.1.1.35
   H(+) + NADH(2-) + OPC8-3-ketoacyl-CoA <=> OPC8-3-hydroxyacyl-CoA + NAD(+)  (intracellular)
   Genes: MetaCyc_GJIZ_2378_MONOMER or MetaCyc_GJIZ_2962_MONOMER or MetaCyc_GJIZ_3919_MONOMER

10. R07889 (MNXR17648_i), EC 4.2.1.17, 4.2.1.74
   H2O + OPC8-trans-2-enoyl-CoA <=> OPC8-3-hydroxyacyl-CoA  (intracellular)
   Genes: MetaCyc_GJIZ_447_MONOMER or MetaCyc_GJIZ_477_MONOMER or MetaCyc_GJIZ_3032_MONOMER or MetaCyc_GJIZ_193_MONOMER or MetaCyc_GJIZ_272_MONOMER or MetaCyc_GJIZ_1653_MONOMER or MetaCyc_GJIZ_3104_MONOMER

Genes: MetaCyc_GJIZ_189_MONOMER, MetaCyc_GJIZ_2378_MONOMER, MetaCyc_GJIZ_2962_MONOMER, MetaCyc_GJIZ_3919_MONOMER, MetaCyc_GJIZ_447_MONOMER, MetaCyc_GJIZ_477_MONOMER, MetaCyc_GJIZ_3032_MONOMER, MetaCyc_GJIZ_193_MONOMER, MetaCyc_GJIZ_272_MONOMER, MetaCyc_GJIZ_1653_MONOMER, MetaCyc_GJIZ_3104_MONOMER, MetaCyc_GJIZ_1152_MONOMER